Organism: Bos taurus
Category: Metabolic

Reactions:
1. NADH + Dihydroxyacetone phosphate + Hydrogen Ion => NAD + Glycerol 3-phosphate; catalyst: Glycerol-3-phosphate dehydrogenase [NAD(+)], cytoplasmic (GPD1)
2. Pentadecanoyl-CoA + Glycerol 3-phosphate => Coenzyme A + LPA(15:0/0:0); catalyst: Dihydroxyacetone phosphate acyltransferase (GNPAT)
3. Transport: LPA(15:0/0:0) [Mitochondrial Outer Membrane] => LPA(15:0/0:0) [Endoplasmic Reticulum Membrane]
4. alpha-Linolenoyl-CoA + LPA(15:0/0:0) => Coenzyme A + PA(15:0/18:3(9Z,12Z,15Z)); catalyst: 1-acyl-sn-glycerol-3-phosphate acyltransferase alpha (AGPAT1)
5. Water + PA(15:0/18:3(9Z,12Z,15Z)) => DG(15:0/18:3(9Z,12Z,15Z)/0:0) + Phosphate; catalyst: Lipin 1 (LPIN1)
6. Docosadienoyl-CoA + DG(15:0/18:3(9Z,12Z,15Z)/0:0) => Coenzyme A + TG(15:0/18:3(9Z,12Z,15Z)/22:2(13Z,16Z)); catalyst: Diacylglycerol O-acyltransferase 1 (DGAT1)

Linked pathways:
Glycolysis via Dihydroxyacetone phosphate

Proteins:
Glycerol-3-phosphate dehydrogenase [NAD(+)], cytoplasmic (GPD1, Q5EA88); Dihydroxyacetone phosphate acyltransferase (GNPAT, A4IF87); Lipin 1 (LPIN1, E1BPE8); Diacylglycerol O-acyltransferase 1 (DGAT1, Q8MK44); 1-acyl-sn-glycerol-3-phosphate acyltransferase alpha (AGPAT1, Q95JH2)

Metabolites:
Coenzyme A; DG(15:0/18:3(9Z,12Z,15Z)/0:0); Dihydroxyacetone phosphate; Docosadienoyl-CoA; Glycerol 3-phosphate; Hydrogen Ion; LPA(15:0/0:0); NAD; NADH; PA(15:0/18:3(9Z,12Z,15Z)); Pentadecanoyl-CoA; Phosphate; TG(15:0/18:3(9Z,12Z,15Z)/22:2(13Z,16Z)); Water; alpha-Linolenoyl-CoA

Description:
A triglyceride (TG, triacylglycerol, TAG, or triacylglyceride) is an ester derived from glycerol and three fatty acids. Triglycerides are the main constituents of body fat in humans and other animals, as well as vegetable fat. They are also present in the blood to enable the bidirectional transference of adipose fat and blood glucose from the liver, and are a major component of human skin oils (Wikipedia). De novo biosynthesis of triglycerides is also known as the phosphatidic acid pathway, and it is mainly associated with the liver and adipose tissue. All membrane-localized enzymes are coloured dark green in the image. First, dihydroxyacetone phosphate (or glycerone phosphate) from glycolysis is used by the cytosolic enzyme glycerol-3-phosphate dehydrogenase [NAD(+)] to synthesize sn-glycerol 3-phosphate. Second, the mitochondrial outer membrane enzyme glycerol-3-phosphate acyltransferase esterifies an acyl-group to the sn-1 position of sn-glycerol 3-phosphate to form 1-acyl-sn-glycerol 3-phosphate (lysophosphatidic acid or LPA). The next three steps are localized to the endoplasmic reticulum membrane. The enzyme 1-acyl-sn-glycerol-3-phosphate acyltransferase converts LPA into phosphatidic acid (1,2-diacyl-sn-glycerol 3-phosphate) by esterifying an acyl-group to the sn-2 position of the glycerol backbone. Next, magnesium-dependent phosphatidate phosphatase catalyzes the conversion of phosphatidic acid into diacylglycerol. Last, the enzyme diacylglycerol O-acyltransferase synthesizes triacylglycerol from diacylglycerol and a fatty acyl-CoA.

Pathway: De Novo Triacylglycerol Biosynthesis TG(15:0/18:3(9Z,12Z,15Z)/22:2(13Z,16Z)) (SMP0073693, PW074709)